AGORA2 Vibrio furnissii NCTC 11218: Fatty acid oxidation
Organism: Vibrio furnissii NCTC 11218
10 reactions and 10 genes.

1. acetyl-CoA C-acyltransferase (butanoyl-CoA) (r), EC 2.3.1.16
   Acetyl-CoA + Butanoyl-CoA <=> 3-Oxohexanoyl-CoA + Coenzyme A  (cytosol)
   Genes: g.3645.peg.3934 or (g.3645.peg.2241 or g.3645.peg.2619 or g.3645.peg.1356) or (g.3645.peg.2241 or g.3645.peg.2619 or g.3645.peg.1356)
   MetaNetX MNXR343

2. acetyl-CoA C-acyltransferase (hexanoyl-CoA) (r), EC 2.3.1.16
   Acetyl-CoA + Hexanoyl-CoA (n-C6:0CoA) <=> 3-Oxooctanoyl-CoA + Coenzyme A  (cytosol)
   Genes: g.3645.peg.3934 or (g.3645.peg.2241 or g.3645.peg.1356 or g.3645.peg.2619)
   MetaNetX MNXR344

3. acetyl-CoA C-acyltransferase (octanoyl-CoA) (r), EC 2.3.1.16
   Acetyl-CoA + Octanoyl-CoA (n-C8:0CoA) <=> 3-Oxodecanoyl-CoA + Coenzyme A  (cytosol)
   Genes: g.3645.peg.3934 or (g.3645.peg.1356 or g.3645.peg.2619 or g.3645.peg.2241)
   MetaNetX MNXR345

4. acetyl-CoA C-acyltransferase (decanoyl-CoA) (r), EC 2.3.1.16
   Acetyl-CoA + Decanoyl-CoA (n-C10:0CoA) <=> 3-Oxododecanoyl-CoA + Coenzyme A  (cytosol)
   Genes: g.3645.peg.3934 or (g.3645.peg.2241 or g.3645.peg.2619 or g.3645.peg.1356)
   MetaNetX MNXR346

5. acetyl-CoA C-acyltransferase (dodecanoyl-CoA) (r), EC 2.3.1.16
   Acetyl-CoA + Dodecanoyl-CoA (n-C12:0CoA) <=> 3-Oxotetradecanoyl-CoA + Coenzyme A  (cytosol)
   Genes: g.3645.peg.3934 or (g.3645.peg.2241 or g.3645.peg.1356 or g.3645.peg.2619)
   MetaNetX MNXR347

6. acetyl-CoA C-acyltransferase (tetradecanoyl-CoA) (r), EC 2.3.1.16
   Acetyl-CoA + Tetradecanoyl-CoA (n-C14:0CoA) <=> 3-oxopalmitoyl-CoA(4-) + Coenzyme A  (cytosol)
   Genes: g.3645.peg.3934 or (g.3645.peg.2241 or g.3645.peg.1356 or g.3645.peg.2619)
   MetaNetX MNXR348

7. Acetyl Coenzyme A Carboxylase, EC 6.4.1.2
   Acetyl-CoA + ATP + Bicarbonate => ADP + proton + Malonyl-CoA + hydrogenphosphate  (cytosol)
   Genes: 903510.3.peg.1509
   Rhea 11311; KEGG R00742; MetaNetX MNXR95219

8. Malonyl Coenzyme A-Acp Transacylase, EC 2.3.1.85
   acyl carrier protein + Malonyl-CoA <=> Coenzyme A + Malonyl-[acyl-carrier protein]  (cytosol)
   Genes: 903510.3.peg.1509
   MetaNetX MNXR35619

9. fatty-acyl-ACP hydrolase, EC 3.1.2.21
   Water + Octanoyl-ACP (n-C8:0ACP) => acyl carrier protein + proton + octanoate (n-C8:0)  (cytosol)
   Genes: g.3645.peg.1559
   MetaNetX MNXR82687

10. Acetyl Coenzyme A Acp Transacylase, EC 2.3.1.38
   acyl carrier protein + Acetyl-CoA <=> Acetyl-ACP + Coenzyme A  (cytosol)
   Genes: (g.3645.peg.402 or g.3645.peg.957 or g.3645.peg.2420) and g.3645.peg.177
   MetaNetX MNXR35617